One subsystem of Published model iAbaylyiV4, a genome-scale metabolic model of Acinetobacter baylyi ADP1: 1 reaction and 1 gene.
The model file names no subsystems; reactions are grouped by the subsystem or pathway that their identifiers have in BiGG, VMH, KEGG or MetaCyc, so a group may be only a fragment of its pathway.

reaction | equation | compartment | EC | gene rule | PMID
guanidinobutyrase | 4-guanidinobutanoate + h2o -> 4-aminobutyrate + urea | cytosol | - | speB [ACIAD1299] | -

Subsystem: L-arginine degradation VIII (arginine oxidase pathway)